A KEGG organism pathway
Organism: Leuconostoc kimchii (Prokaryotes > Bacteria > Bacilli > Leuconostoc)
Genes are placed on KEGG's reference pathway by orthology. The organism may not use every step.
Only part of this genome's gene assignments is listed here.

Reaction sequence 1
Step 1: L-Glutamate => N-Acetyl-L-glutamate. Acetyl-CoA + L-Glutamate <=> CoA + N-Acetyl-L-glutamate (R00259, EC 2.3.1.1). Catalysed by glutamate N-acetyltransferase / amino-acid N-acetyltransferase: argJ (LKI_05905).
Step 2: N-Acetyl-L-glutamate => N-Acetyl-L-glutamate 5-phosphate. ATP + N-Acetyl-L-glutamate <=> ADP + N-Acetyl-L-glutamate 5-phosphate (R02649, EC 2.7.2.8). Catalysed by acetylglutamate kinase: LKI_05900.
Step 3: N-Acetyl-L-glutamate 5-phosphate => N-Acetyl-L-glutamate 5-semialdehyde. N-Acetyl-L-glutamate 5-semialdehyde + Orthophosphate + NADP+ <=> N-Acetyl-L-glutamate 5-phosphate + NADPH + H+ (R03443, EC 1.2.1.38). Catalysed by N-acetyl-gamma-glutamyl-phosphate reductase: LKI_05910.
Step 4: N-Acetyl-L-glutamate 5-semialdehyde => N-Acetylornithine. N-Acetylornithine + 2-Oxoglutarate <=> N-Acetyl-L-glutamate 5-semialdehyde + L-Glutamate (R02283, EC 2.6.1.11). Catalysed by acetylornithine/N-succinyldiaminopimelate aminotransferase: LKI_05895.
Step 5: N-Acetylornithine => L-Ornithine. N-Acetylornithine + L-Glutamate <=> L-Ornithine + N-Acetyl-L-glutamate (R02282, EC 2.3.1.35). Catalysed by glutamate N-acetyltransferase / amino-acid N-acetyltransferase: argJ.

Reaction sequence 2
Step 1: 3-Methyl-2-oxobutanoic acid + Acetyl-CoA => alpha-Isopropylmalate. alpha-Isopropylmalate + CoA <=> Acetyl-CoA + 3-Methyl-2-oxobutanoic acid + H2O (R01213, EC 2.3.3.13). Catalysed by 2-isopropylmalate synthase: LKI_07040.
Step 2: alpha-Isopropylmalate => (2R,3S)-3-Isopropylmalate. alpha-Isopropylmalate <=> 2-Isopropylmaleate + H2O (R03968, EC 4.2.1.33). Catalysed by 3-isopropylmalate/(R)-2-methylmalate dehydratase large subunit: LKI_07055; 3-isopropylmalate/(R)-2-methylmalate dehydratase small subunit: leuD (LKI_07060). Then: (2R,3S)-3-Isopropylmalate <=> 2-Isopropylmaleate + H2O (R04001, EC 4.2.1.33). Catalysed by 3-isopropylmalate/(R)-2-methylmalate dehydratase large subunit: LKI_07055; 3-isopropylmalate/(R)-2-methylmalate dehydratase small subunit: leuD.
Step 3: (2R,3S)-3-Isopropylmalate => 4-Methyl-2-oxopentanoate. (2R,3S)-3-Isopropylmalate + NAD+ <=> (2S)-2-Isopropyl-3-oxosuccinate + NADH + H+ (R04426, EC 1.1.1.85). Catalysed by 3-isopropylmalate dehydrogenase: LKI_07050. Then: 4-Methyl-2-oxopentanoate + CO2 <=> (2S)-2-Isopropyl-3-oxosuccinate (R01652). Non-enzymatic.

Reaction sequence 3 (genes listed for only part of it)
Step 1: Pyruvate => (R)-2-Methylmalate. Reaction R07399.
Step 2: (R)-2-Methylmalate => 2-Methylmaleate. (R)-2-Methylmalate <=> 2-Methylmaleate + H2O (R03896, EC 4.2.1.35). Catalysed by 3-isopropylmalate/(R)-2-methylmalate dehydratase large subunit: LKI_07055; 3-isopropylmalate/(R)-2-methylmalate dehydratase small subunit: leuD.
Step 3: 2-Methylmaleate => D-erythro-3-Methylmalate. 2-Methylmaleate + H2O <=> D-erythro-3-Methylmalate (R03898, EC 4.2.1.35). Catalysed by 3-isopropylmalate/(R)-2-methylmalate dehydratase large subunit: LKI_07055; 3-isopropylmalate/(R)-2-methylmalate dehydratase small subunit: leuD.
Step 4: D-erythro-3-Methylmalate => 2-Oxobutanoate. 2-Oxobutanoate + CO2 + NADH + H+ <=> D-erythro-3-Methylmalate + NAD+ (R00994, EC 1.1.1.85). Catalysed by 3-isopropylmalate dehydrogenase: LKI_07050.

Further reactions
  Pyruvate => (S)-2-Acetolactate. (S)-2-Acetolactate + CO2 <=> 2 Pyruvate (R00226, EC 2.2.1.6). Catalysed by acetolactate synthase I/II/III large subunit: LKI_07840.
  3-Methyl-2-oxobutanoic acid <=> L-Valine. L-Valine + 2-Oxoglutarate <=> 3-Methyl-2-oxobutanoic acid + L-Glutamate (R01214, EC 2.6.1.42). Catalysed by branched-chain amino acid aminotransferase: LKI_09360.
  2-Oxobutanoate => (S)-2-Aceto-2-hydroxybutanoate. Pyruvate + 2-Oxobutanoate <=> (S)-2-Aceto-2-hydroxybutanoate + CO2 (R08648, EC 2.2.1.6). Catalysed by acetolactate synthase I/II/III large subunit: LKI_07840.
  (S)-3-Methyl-2-oxopentanoic acid <=> L-Isoleucine. L-Isoleucine + 2-Oxoglutarate <=> (S)-3-Methyl-2-oxopentanoic acid + L-Glutamate (R02199, EC 2.6.1.42). Catalysed by branched-chain amino acid aminotransferase: LKI_09360.
  L-Aspartate => 4-Phospho-L-aspartate. ATP + L-Aspartate <=> ADP + 4-Phospho-L-aspartate (R00480, EC 2.7.2.4). Catalysed by aspartate kinase: LKI_09890.
  4-Phospho-L-aspartate => L-Aspartate 4-semialdehyde. L-Aspartate 4-semialdehyde + Orthophosphate + NADP+ <=> 4-Phospho-L-aspartate + NADPH + H+ (R02291, EC 1.2.1.11). Catalysed by aspartate-semialdehyde dehydrogenase: LKI_04220.
  2-Oxoglutarate => Succinyl-CoA. 2-Oxoglutarate + CoA + NAD+ <=> Succinyl-CoA + CO2 + NADH + H+ (R08549, EC 1.2.1.105). Catalysed by dihydrolipoyl dehydrogenase: LKI_02935.
  2-Oxoadipate => Glutaryl-CoA. 2-Oxoadipate + CoA + NAD+ <=> Glutaryl-CoA + CO2 + NADH + H+ (R01933, EC 1.2.1.-). Catalysed by dihydrolipoyl dehydrogenase: LKI_02935.
  Pyruvate => Acetyl-CoA. Pyruvate + CoA + NAD+ <=> Acetyl-CoA + CO2 + NADH + H+ (R00209, EC 1.2.1.104). Catalysed by pyruvate dehydrogenase E1 component subunit alpha: LKI_02950; pyruvate dehydrogenase E1 component subunit beta: LKI_02945; dihydrolipoyl dehydrogenase: LKI_02935; pyruvate dehydrogenase E2 component (dihydrolipoyllysine-residue acetyltransferase): LKI_02940.
  (S)-2-Acetolactate => (R)-Acetoin. (S)-2-Acetolactate <=> (R)-Acetoin + CO2 (R02948, EC 4.1.1.5). Catalysed by acetolactate decarboxylase: LKI_02730.
  3-Methyl-2-oxobutanoic acid => 2-Methylpropanoyl-CoA. 3-Methyl-2-oxobutanoic acid + CoA + NAD+ <=> 2-Methylpropanoyl-CoA + CO2 + NADH + H+ (R01210, EC 1.2.1.25). Catalysed by dihydrolipoyl dehydrogenase: LKI_02935.
  2-Oxobutanoate <=> (S)-2-Aminobutanoate. (S)-2-Aminobutanoate + 2-Oxoglutarate <=> 2-Oxobutanoate + L-Glutamate (R10991, EC 2.6.1.42). Catalysed by branched-chain amino acid aminotransferase: LKI_09360.
  (S)-3-Methyl-2-oxopentanoic acid => (S)-2-Methylbutanoyl-CoA. (S)-3-Methyl-2-oxopentanoic acid + CoA + NAD+ <=> (S)-2-Methylbutanoyl-CoA + CO2 + NADH + H+ (R03171, EC 1.2.1.25). Catalysed by dihydrolipoyl dehydrogenase: LKI_02935.
  alpha-Isopropylmalate => (2R,3S)-3-Isopropylmalate. (2R,3S)-3-Isopropylmalate <=> alpha-Isopropylmalate (R10170, EC 4.2.1.33). Catalysed by 3-isopropylmalate/(R)-2-methylmalate dehydratase large subunit: LKI_07055; 3-isopropylmalate/(R)-2-methylmalate dehydratase small subunit: leuD.
  (2R,3S)-3-Isopropylmalate => 4-Methyl-2-oxopentanoate. (2R,3S)-3-Isopropylmalate + NAD+ <=> 4-Methyl-2-oxopentanoate + CO2 + NADH + H+ (R10052, EC 1.1.1.85). Catalysed by 3-isopropylmalate dehydrogenase: LKI_07050.
  4-Methyl-2-oxopentanoate <=> L-Leucine. L-Leucine + 2-Oxoglutarate <=> 4-Methyl-2-oxopentanoate + L-Glutamate (R01090, EC 2.6.1.42). Catalysed by branched-chain amino acid aminotransferase: LKI_09360.
  4-Methyl-2-oxopentanoate => 3-Methylbutanoyl-CoA. 4-Methyl-2-oxopentanoate + CoA + NAD+ <=> 3-Methylbutanoyl-CoA + CO2 + NADH + H+ (R01651, EC 1.2.1.25). Catalysed by dihydrolipoyl dehydrogenase: LKI_02935.
  2-(2'-Methylthio)ethylmalic acid <=> 3-(2'-Methylthio)ethylmalic acid (R08620, EC 4.2.1.170). Catalysed by 3-isopropylmalate/(R)-2-methylmalate dehydratase large subunit: LKI_07055.
  Links 2-Oxo-5-methylthiopentanoic acid and Homomethionine. 2-Oxo-5-methylthiopentanoic acid + L-Amino acid <=> Homomethionine + 2-Oxo acid (R08622, EC 2.6.1.-). Catalysed by branched-chain amino acid aminotransferase: LKI_09360.
  2-(3'-Methylthio)propylmalic acid <=> 3-(3'-Methylthio)propylmalic acid (R08624, EC 4.2.1.170). Catalysed by 3-isopropylmalate/(R)-2-methylmalate dehydratase large subunit: LKI_07055.
  Links 2-Oxo-6-methylthiohexanoic acid and Dihomomethionine. 2-Oxo-6-methylthiohexanoic acid + L-Amino acid <=> Dihomomethionine + 2-Oxo acid (R08626, EC 2.6.1.-). Catalysed by branched-chain amino acid aminotransferase: LKI_09360.
  2-(4'-Methylthio)butylmalic acid <=> 3-(4'-Methylthio)butylmalic acid (R08628, EC 4.2.1.170). Catalysed by 3-isopropylmalate/(R)-2-methylmalate dehydratase large subunit: LKI_07055.
  2-(5'-Methylthio)pentylmalic acid <=> 3-(5'-Methylthio)pentylmalic acid (R08634, EC 4.2.1.170). Catalysed by 3-isopropylmalate/(R)-2-methylmalate dehydratase large subunit: LKI_07055.
  2-(6'-Methylthio)hexylmalic acid <=> 3-(6'-Methylthio)hexylmalic acid (R08641, EC 4.2.1.170). Catalysed by 3-isopropylmalate/(R)-2-methylmalate dehydratase large subunit: LKI_07055.
  2-(7'-Methylthio)heptylmalic acid <=> 3-(7'-Methylthio)heptylmalic acid (R08645, EC 4.2.1.170). Catalysed by 3-isopropylmalate/(R)-2-methylmalate dehydratase large subunit: LKI_07055.

Name of this pathway: 2-Oxocarboxylic acid metabolism - Leuconostoc kimchii
KEGG pathway lki01210
Class: Pathway map

Modules complete in this genome
  Ornithine biosynthesis, glutamate => ornithine (M00028)
  Leucine biosynthesis, 2-oxoisovalerate => 2-oxoisocaproate (M00432)
  Pyruvate oxidation, pyruvate => acetyl-CoA (M00307)
